One subsystem of SRR9274987.asm1 (Gibbons-Lab/2021_microbiome_course_data), a genome-scale metabolic model of an organism or community that the file does not name: 6 reactions and 3 genes.
The model file names no subsystems; reactions are grouped by the subsystem or pathway that their identifiers have in BiGG, VMH, KEGG or MetaCyc, so a group may be only a fragment of its pathway.

1. Iron transport from ferric dicitrate via ABC system  periplasm
   ATP [cytosol] + Fe(III)dicitrate [periplasm] + H2O [cytosol] → ADP [cytosol] + Fe(III)dicitrate [cytosol] + H+ [cytosol] + Phosphate [cytosol]
   Genes: k141_70_35 or k141_77_41

2. Ferric dicitrate chelation
   2 Citrate + Iron (Fe3+) ⇌ Fe(III)dicitrate  (cytosol)
   Genes: none (spontaneous)

3. Ferrypioverdine  Pputida specific  Ton dependent transport
   Ferrypyoverdine P putida KT2440 specific [extracellular space] + H+ [periplasm] → Ferrypyoverdine P putida KT2440 specific [periplasm] + H+ [cytosol]

4. Ferrypyoverdine  dissociation reduction  Pputida specific
   2 Ferrypyoverdine P putida KT2440 specific + Reduced pyrroloquinoline-quinone ⇌ 2 Fe2+ + 2 H+ + Pyrroloquinoline-quinone + 2 Pyoverdine P putida specific  (periplasm)

5. Pyoverdine export system
   ATP [cytosol] + H2O [cytosol] + Pyoverdine P putida specific [periplasm] → ADP [cytosol] + H+ [cytosol] + Phosphate [cytosol] + Pyoverdine P putida specific [extracellular space]
   Genes: k141_74_52

6. Ferripyoverdine complex formation  P putida KT2440 specific
   Iron (Fe3+) + Pyoverdine P putida specific ⇌ Ferrypyoverdine P putida KT2440 specific  (extracellular space)
   Genes: none (spontaneous)

Subsystem: Iron uptake and metabolism